Pathway: Biosynthesis of amino acids - Taylorella equigenitalis ATCC 35865
KEGG pathway tea01230
Organism: Taylorella equigenitalis ATCC 35865 (Prokaryotes > Bacteria > Betaproteobacteria > Taylorella)
Genes are placed on KEGG's reference pathway by orthology. The organism may not use every step.
Class: Pathway map

Lysine biosynthesis, succinyl-DAP pathway, aspartate => lysine (module M00016, complete in this genome):
1. L-Aspartate => 4-Phospho-L-aspartate. ATP + L-Aspartate <=> ADP + 4-Phospho-L-aspartate (R00480, EC 2.7.2.4). Catalysed by aspartate kinase: ask (KUI_0608).
2. 4-Phospho-L-aspartate => L-Aspartate 4-semialdehyde. L-Aspartate 4-semialdehyde + Orthophosphate + NADP+ <=> 4-Phospho-L-aspartate + NADPH + H+ (R02291, EC 1.2.1.11). Catalysed by aspartate-semialdehyde dehydrogenase: asd (KUI_0875).
3. L-Aspartate 4-semialdehyde => (2S,4S)-4-Hydroxy-2,3,4,5-tetrahydrodipicolinate. L-Aspartate 4-semialdehyde + Pyruvate <=> (2S,4S)-4-Hydroxy-2,3,4,5-tetrahydrodipicolinate + H2O (R10147, EC 4.3.3.7). Catalysed by 4-hydroxy-tetrahydrodipicolinate synthase: dapA (KUI_1170).
4. (2S,4S)-4-Hydroxy-2,3,4,5-tetrahydrodipicolinate => 2,3,4,5-Tetrahydrodipicolinate. 2,3,4,5-Tetrahydrodipicolinate + NAD+ + H2O <=> (2S,4S)-4-Hydroxy-2,3,4,5-tetrahydrodipicolinate + NADH + H+ (R04198, EC 1.17.1.8). Catalysed by 4-hydroxy-tetrahydrodipicolinate reductase: dapB (KUI_1212). Alternatively: 2,3,4,5-Tetrahydrodipicolinate + NADP+ + H2O <=> (2S,4S)-4-Hydroxy-2,3,4,5-tetrahydrodipicolinate + NADPH + H+ (R04199, EC 1.17.1.8). Catalysed by 4-hydroxy-tetrahydrodipicolinate reductase: dapB.
5. 2,3,4,5-Tetrahydrodipicolinate => N-Succinyl-2-L-amino-6-oxoheptanedioate. Succinyl-CoA + 2,3,4,5-Tetrahydrodipicolinate + H2O <=> CoA + N-Succinyl-2-L-amino-6-oxoheptanedioate (R04365, EC 2.3.1.117). Catalysed by 2,3,4,5-tetrahydropyridine-2,6-dicarboxylate N-succinyltransferase: dapD (KUI_0867).
6. N-Succinyl-2-L-amino-6-oxoheptanedioate => N-Succinyl-LL-2,6-diaminoheptanedioate. N-Succinyl-LL-2,6-diaminoheptanedioate + 2-Oxoglutarate <=> N-Succinyl-2-L-amino-6-oxoheptanedioate + L-Glutamate (R04475, EC 2.6.1.17). Catalysed by acetylornithine/N-succinyldiaminopimelate aminotransferase: argD (KUI_1582).
7. N-Succinyl-LL-2,6-diaminoheptanedioate => LL-2,6-Diaminoheptanedioate. N-Succinyl-LL-2,6-diaminoheptanedioate + H2O <=> Succinate + LL-2,6-Diaminoheptanedioate (R02734, EC 3.5.1.18). Catalysed by succinyl-diaminopimelate desuccinylase: dapE (KUI_0868).
8. LL-2,6-Diaminoheptanedioate <=> meso-2,6-Diaminoheptanedioate (R02735, EC 5.1.1.7). Catalysed by diaminopimelate epimerase: dapF (KUI_0182).
9. meso-2,6-Diaminoheptanedioate => L-Lysine. meso-2,6-Diaminoheptanedioate <=> L-Lysine + CO2 (R00451, EC 4.1.1.20). Catalysed by diaminopimelate decarboxylase: lysA (KUI_1497).

Threonine biosynthesis, aspartate => homoserine => threonine (module M00018, complete in this genome):
1. L-Aspartate => 4-Phospho-L-aspartate. Reaction R00480 (ask), as in step 1 of module M00016.
2. 4-Phospho-L-aspartate => L-Aspartate 4-semialdehyde. Reaction R02291 (asd), as in step 2 of module M00016.
3. L-Aspartate 4-semialdehyde => L-Homoserine. L-Homoserine + NAD+ <=> L-Aspartate 4-semialdehyde + NADH + H+ (R01773, EC 1.1.1.3). Catalysed by homoserine dehydrogenase: KUI_0716. Alternatively: L-Homoserine + NADP+ <=> L-Aspartate 4-semialdehyde + NADPH + H+ (R01775, EC 1.1.1.3). Catalysed by homoserine dehydrogenase: KUI_0716.
4. L-Homoserine => O-Phospho-L-homoserine. ATP + L-Homoserine <=> ADP + O-Phospho-L-homoserine (R01771, EC 2.7.1.39). Catalysed by homoserine kinase type II: thrB (KUI_0885).
5. O-Phospho-L-homoserine => L-Threonine. O-Phospho-L-homoserine + H2O <=> L-Threonine + Orthophosphate (R01466, EC 4.2.3.1). Catalysed by threonine synthase: thrC (KUI_0717).

Serine biosynthesis, glycerate-3P => serine (module M00020, complete in this genome):
1. 3-Phospho-D-glycerate <=> 3-Phosphonooxypyruvate. 3-Phospho-D-glycerate + NAD+ <=> 3-Phosphonooxypyruvate + NADH + H+ (R01513, EC 1.1.1.95). Catalysed by D-3-phosphoglycerate dehydrogenase / 2-oxoglutarate reductase: serA (KUI_1587).
2. 3-Phosphonooxypyruvate <=> O-Phospho-L-serine. O-Phospho-L-serine + 2-Oxoglutarate <=> 3-Phosphonooxypyruvate + L-Glutamate (R04173, EC 2.6.1.52). Catalysed by phosphoserine aminotransferase: serC (KUI_0558).
3. O-Phospho-L-serine => L-Serine. O-Phospho-L-serine + H2O <=> L-Serine + Orthophosphate (R00582, EC 3.1.3.3). Catalysed by phosphoserine phosphatase: serB (KUI_0460).

Phenylalanine biosynthesis, chorismate => phenylpyruvate => phenylalanine (module M00024, complete in this genome):
1. Chorismate <=> Prephenate (R01715, EC 5.4.99.5). Catalysed by chorismate mutase / prephenate dehydratase: pheA (KUI_0559).
2. Prephenate => Phenylpyruvate. Prephenate <=> Phenylpyruvate + H2O + CO2 (R01373, EC 4.2.1.51). Catalysed by chorismate mutase / prephenate dehydratase: pheA.
3. Phenylpyruvate => L-Phenylalanine. L-Phenylalanine + 2-Oxoglutarate <=> Phenylpyruvate + L-Glutamate (R00694, EC 2.6.1.57). Catalysed by aromatic-amino-acid transaminase: tyrB (KUI_0857).

Tyrosine biosynthesis, chorismate => HPP => tyrosine (module M00025, complete in this genome):
1. Chorismate => Prephenate. Reaction R01715 (pheA), as in step 1 of module M00024.
2. Prephenate => 3-(4-Hydroxyphenyl)pyruvate. Prephenate + NAD+ <=> 3-(4-Hydroxyphenyl)pyruvate + CO2 + NADH + H+ (R01728, EC 1.3.1.12). Catalysed by prephenate dehydrogenase: tyrA (KUI_0560).
3. 3-(4-Hydroxyphenyl)pyruvate => L-Tyrosine. L-Tyrosine + 2-Oxoglutarate <=> 3-(4-Hydroxyphenyl)pyruvate + L-Glutamate (R00734, EC 2.6.1.57). Catalysed by aromatic-amino-acid transaminase: tyrB.

Citrate cycle, first carbon oxidation, oxaloacetate => 2-oxoglutarate (module M00010, complete in this genome):
1. Oxaloacetate + Acetyl-CoA => Citrate. Citrate + CoA <=> Acetyl-CoA + H2O + Oxaloacetate (R00351, EC 2.3.3.1). Catalysed by citrate synthase: gltA (KUI_0972).
2. Citrate => Isocitrate. Citrate <=> cis-Aconitate + H2O (R01325, EC 4.2.1.3). Catalysed by aconitate hydratase 2 / 2-methylisocitrate dehydratase: acnB (KUI_0614). Then: Isocitrate <=> cis-Aconitate + H2O (R01900, EC 4.2.1.3). Catalysed by aconitate hydratase 2 / 2-methylisocitrate dehydratase: acnB. Alternatively: Citrate <=> Isocitrate (R01324, EC 4.2.1.3). Catalysed by aconitate hydratase 2 / 2-methylisocitrate dehydratase: acnB.
3. Isocitrate => 2-Oxoglutarate. Isocitrate + NADP+ <=> Oxalosuccinate + NADPH + H+ (R01899, EC 1.1.1.42). Catalysed by isocitrate dehydrogenase: icd (KUI_0425). Then: Oxalosuccinate <=> 2-Oxoglutarate + CO2 (R00268, EC 1.1.1.42). Catalysed by isocitrate dehydrogenase: icd. Alternatively: Isocitrate + NADP+ <=> 2-Oxoglutarate + CO2 + NADPH + H+ (R00267, EC 1.1.1.42). Catalysed by isocitrate dehydrogenase: icd.

Arginine biosynthesis, ornithine => arginine (module M00844, complete in this genome):
1. Carbamoyl phosphate + L-Ornithine => L-Citrulline. Carbamoyl phosphate + L-Ornithine <=> Orthophosphate + L-Citrulline (R01398, EC 2.1.3.3). Catalysed by ornithine carbamoyltransferase: argD (KUI_0760).
2. L-Citrulline + L-Aspartate => N-(L-Arginino)succinate. ATP + L-Citrulline + L-Aspartate <=> AMP + Diphosphate + N-(L-Arginino)succinate (R01954, EC 6.3.4.5). Catalysed by argininosuccinate synthase: argG (KUI_0759).
3. N-(L-Arginino)succinate => L-Arginine + Fumarate. N-(L-Arginino)succinate <=> Fumarate + L-Arginine (R01086, EC 4.3.2.1). Catalysed by argininosuccinate lyase: argH (KUI_0850).

Cysteine biosynthesis, serine => cysteine (module M00021, complete in this genome):
1. L-Serine => O-Acetyl-L-serine. L-Serine + Acetyl-CoA <=> O-Acetyl-L-serine + CoA (R00586, EC 2.3.1.30). Catalysed by serine O-acetyltransferase: KUI_0205.
2. O-Acetyl-L-serine + Hydrogen sulfide => L-Cysteine. O-Acetyl-L-serine + Hydrogen sulfide <=> L-Cysteine + Acetate (R00897, EC 2.5.1.47). Catalysed by cysteine synthase: KUI_0667.

Valine/isoleucine biosynthesis, pyruvate => valine / 2-oxobutanoate => isoleucine (module M00019, partly present):
1. Pyruvate => (S)-2-Acetolactate. (S)-2-Acetolactate + CO2 <=> 2 Pyruvate (R00226, EC 2.2.1.6). Catalysed by acetolactate synthase I/II/III large subunit: ilvI (KUI_1191); acetolactate synthase I/III small subunit: ilvH (KUI_1190).
2. (S)-2-Acetolactate <=> 3-Hydroxy-3-methyl-2-oxobutanoic acid (R05071, EC 1.1.1.86). Catalysed by ketol-acid reductoisomerase: ilvC (KUI_1189).
3. 3-Hydroxy-3-methyl-2-oxobutanoic acid => (R)-2,3-Dihydroxy-3-methylbutanoate. (R)-2,3-Dihydroxy-3-methylbutanoate + NADP+ <=> 3-Hydroxy-3-methyl-2-oxobutanoic acid + NADPH + H+ (R04440, EC 1.1.1.86). Catalysed by ketol-acid reductoisomerase: ilvC.
Alternative to steps 2-3: (S)-2-Acetolactate => (R)-2,3-Dihydroxy-3-methylbutanoate. (R)-2,3-Dihydroxy-3-methylbutanoate + NADP+ <=> (S)-2-Acetolactate + NADPH + H+ (R04439, EC 1.1.1.86). Catalysed by ketol-acid reductoisomerase: ilvC.
4. (R)-2,3-Dihydroxy-3-methylbutanoate => 3-Methyl-2-oxobutanoic acid. (R)-2,3-Dihydroxy-3-methylbutanoate <=> 3-Methyl-2-oxobutanoic acid + H2O (R04441, EC 4.2.1.9). Catalysed by dihydroxy-acid dehydratase: KUI_0209.
5. 3-Methyl-2-oxobutanoic acid <=> L-Valine. Reaction R01214. No gene is listed for this step.
6. New starting compound: 2-Oxobutanoate => (S)-2-Aceto-2-hydroxybutanoate. Pyruvate + 2-Oxobutanoate <=> (S)-2-Aceto-2-hydroxybutanoate + CO2 (R08648, EC 2.2.1.6). Catalysed by acetolactate synthase I/II/III large subunit: ilvI; acetolactate synthase I/III small subunit: ilvH.
7. (S)-2-Aceto-2-hydroxybutanoate <=> (R)-3-Hydroxy-3-methyl-2-oxopentanoate (R05069, EC 1.1.1.86). Catalysed by ketol-acid reductoisomerase: ilvC.
8. (R)-3-Hydroxy-3-methyl-2-oxopentanoate => (R)-2,3-Dihydroxy-3-methylpentanoate. (R)-2,3-Dihydroxy-3-methylpentanoate + NADP+ <=> (R)-3-Hydroxy-3-methyl-2-oxopentanoate + NADPH + H+ (R05068, EC 1.1.1.86). Catalysed by ketol-acid reductoisomerase: ilvC.
9. (R)-2,3-Dihydroxy-3-methylpentanoate => (S)-3-Methyl-2-oxopentanoic acid. (R)-2,3-Dihydroxy-3-methylpentanoate <=> (S)-3-Methyl-2-oxopentanoic acid + H2O (R05070, EC 4.2.1.9). Catalysed by dihydroxy-acid dehydratase: KUI_0209.
10. (S)-3-Methyl-2-oxopentanoic acid <=> L-Isoleucine. Reaction R02199. No gene is listed for this step.

Methionine biosynthesis, aspartate => homoserine => methionine (module M00017, partly present):
1. L-Aspartate => 4-Phospho-L-aspartate. Reaction R00480 (ask), as in step 1 of module M00016.
2. 4-Phospho-L-aspartate => L-Aspartate 4-semialdehyde. Reaction R02291 (asd), as in step 2 of module M00016.
3. L-Aspartate 4-semialdehyde => L-Homoserine. Reaction R01773 (KUI_0716), as in step 3 of module M00018. Alternatively: Reaction R01775 (KUI_0716), as in step 3 of module M00018.
4. L-Homoserine => O-Succinyl-L-homoserine. Succinyl-CoA + L-Homoserine <=> CoA + O-Succinyl-L-homoserine (R01777, EC 2.3.1.46). Catalysed by homoserine O-acetyltransferase/O-succinyltransferase: metX (KUI_1438).
5. O-Succinyl-L-homoserine => L-Cystathionine. Reaction R03260. No gene is listed for this step.
6. From the product of step 3: L-Homoserine => O-Phospho-L-homoserine. Reaction R01771 (thrB), as in step 4 of module M00018.
7. O-Phospho-L-homoserine => L-Cystathionine. Reaction R13363. No gene is listed for this step.
8. L-Cystathionine => L-Homocysteine. Reaction R01286. No gene is listed for this step.
9. L-Homocysteine => L-Methionine. 5-Methyltetrahydropteroyltri-L-glutamate + L-Homocysteine <=> Tetrahydropteroyltri-L-glutamate + L-Methionine (R04405, EC 2.1.1.14). Catalysed by 5-methyltetrahydropteroyltriglutamate--homocysteine methyltransferase: KUI_0338.

Glycolysis, core module involving three-carbon compounds (module M00002, partly present):
1. Glycerone phosphate <=> D-Glyceraldehyde 3-phosphate. D-Glyceraldehyde 3-phosphate <=> Glycerone phosphate (R01015, EC 5.3.1.1). Catalysed by triosephosphate isomerase (TIM): tpi (KUI_0438).
2. D-Glyceraldehyde 3-phosphate <=> 3-Phospho-D-glyceroyl phosphate. D-Glyceraldehyde 3-phosphate + Orthophosphate + NAD+ <=> 3-Phospho-D-glyceroyl phosphate + NADH + H+ (R01061, EC 1.2.1.12). Catalysed by glyceraldehyde 3-phosphate dehydrogenase (phosphorylating): gap (KUI_1342).
3. 3-Phospho-D-glyceroyl phosphate <=> 3-Phospho-D-glycerate. ATP + 3-Phospho-D-glycerate <=> ADP + 3-Phospho-D-glyceroyl phosphate (R01512, EC 2.7.2.3). Catalysed by phosphoglycerate kinase: pgk (KUI_1341).
4. 3-Phospho-D-glycerate <=> 2-Phospho-D-glycerate. 2-Phospho-D-glycerate <=> 3-Phospho-D-glycerate (R01518, EC 5.4.2.11). Catalysed by 2,3-bisphosphoglycerate-dependent phosphoglycerate mutase: gpmA (KUI_0149).
5. 2-Phospho-D-glycerate <=> Phosphoenolpyruvate. 2-Phospho-D-glycerate <=> Phosphoenolpyruvate + H2O (R00658, EC 4.2.1.11). Catalysed by enolase 1/2/3: eno (KUI_1008).
6. Phosphoenolpyruvate => Pyruvate. Reaction R00200. No gene is listed for this step.

Arginine biosynthesis, glutamate => acetylcitrulline => arginine (module M00845, partly present):
1. L-Glutamate => N-Acetyl-L-glutamate. Reaction R00259. No gene is listed for this step.
2. N-Acetyl-L-glutamate => N-Acetyl-L-glutamate 5-phosphate. ATP + N-Acetyl-L-glutamate <=> ADP + N-Acetyl-L-glutamate 5-phosphate (R02649, EC 2.7.2.8). Catalysed by acetylglutamate kinase: KUI_1581.
3. N-Acetyl-L-glutamate 5-phosphate => N-Acetyl-L-glutamate 5-semialdehyde. N-Acetyl-L-glutamate 5-semialdehyde + Orthophosphate + NADP+ <=> N-Acetyl-L-glutamate 5-phosphate + NADPH + H+ (R03443, EC 1.2.1.38). Catalysed by N-acetyl-gamma-glutamyl-phosphate reductase: KUI_1583.
4. N-Acetyl-L-glutamate 5-semialdehyde => N-Acetylornithine. N-Acetylornithine + 2-Oxoglutarate <=> N-Acetyl-L-glutamate 5-semialdehyde + L-Glutamate (R02283, EC 2.6.1.11). Catalysed by acetylornithine/N-succinyldiaminopimelate aminotransferase: argD.
5. N-Acetylornithine + Carbamoyl phosphate => N-Acetyl-L-citrulline. Reaction R07245. No gene is listed for this step.
6. N-Acetyl-L-citrulline => L-Citrulline. Reaction R09107. No gene is listed for this step.
7. L-Citrulline + L-Aspartate => N-(L-Arginino)succinate. Reaction R01954 (argG), as in step 2 of module M00844.
8. N-(L-Arginino)succinate => L-Arginine + Fumarate. Reaction R01086 (argH), as in step 3 of module M00844.

Pentose phosphate pathway, non-oxidative phase, fructose-6P => ribose-5P (module M00007, partly present):
1. D-Fructose 6-phosphate + D-Glyceraldehyde 3-phosphate <=> D-Erythrose 4-phosphate + D-Xylulose 5-phosphate (R01067, EC 2.2.1.1). Catalysed by transketolase: tktA (KUI_1343).
2. D-Erythrose 4-phosphate + D-Fructose 6-phosphate <=> Sedoheptulose 7-phosphate + D-Glyceraldehyde 3-phosphate. Reaction R08575. No gene is listed for this step.
3. Sedoheptulose 7-phosphate + D-Glyceraldehyde 3-phosphate <=> D-Ribose 5-phosphate + D-Xylulose 5-phosphate (R01641, EC 2.2.1.1). Catalysed by transketolase: tktA.
4. D-Xylulose 5-phosphate <=> D-Ribulose 5-phosphate. D-Ribulose 5-phosphate <=> D-Xylulose 5-phosphate (R01529, EC 5.1.3.1). Catalysed by ribulose-phosphate 3-epimerase: cbbeP (KUI_0242).
5. D-Ribulose 5-phosphate <=> D-Ribose 5-phosphate. D-Ribose 5-phosphate <=> D-Ribulose 5-phosphate (R01056, EC 5.3.1.6). Catalysed by ribose 5-phosphate isomerase A: rpiA (KUI_0725).

Isoleucine biosynthesis, pyruvate => 2-oxobutanoate (module M00535, partly present):
1. Pyruvate => (R)-2-Methylmalate. Reaction R07399. No gene is listed for this step.
2. (R)-2-Methylmalate => 2-Methylmaleate. (R)-2-Methylmalate <=> 2-Methylmaleate + H2O (R03896, EC 4.2.1.35). Catalysed by 3-isopropylmalate/(R)-2-methylmalate dehydratase large subunit: leuC2 (KUI_0878); 3-isopropylmalate/(R)-2-methylmalate dehydratase small subunit: leuD1 (KUI_0877).
3. 2-Methylmaleate => D-erythro-3-Methylmalate. 2-Methylmaleate + H2O <=> D-erythro-3-Methylmalate (R03898, EC 4.2.1.35). Catalysed by 3-isopropylmalate/(R)-2-methylmalate dehydratase large subunit: leuC2; 3-isopropylmalate/(R)-2-methylmalate dehydratase small subunit: leuD1.
4. D-erythro-3-Methylmalate => 2-Oxobutanoate. 2-Oxobutanoate + CO2 + NADH + H+ <=> D-erythro-3-Methylmalate + NAD+ (R00994, EC 1.1.1.85). Catalysed by 3-isopropylmalate dehydrogenase: leuB (KUI_0876).

Further reactions:
L-Threonine => 2-Oxobutanoate. L-Threonine <=> 2-Oxobutanoate + Ammonia (R00996, EC 4.3.1.19). Catalysed by threonine dehydratase: ilvA (KUI_0260).
L-Methionine => S-Adenosyl-L-methionine. Orthophosphate + Diphosphate + S-Adenosyl-L-methionine <=> ATP + L-Methionine + H2O (R00177, EC 2.5.1.6). Catalysed by S-adenosylmethionine synthetase: metK (KUI_1432).
L-Arginine => L-Ornithine + Urea. L-Arginine + H2O <=> L-Ornithine + Urea (R00551, EC 3.5.3.1). Catalysed by arginase: KUI_1586.
D-Fructose 1,6-bisphosphate <=> D-Glyceraldehyde 3-phosphate. D-Fructose 1,6-bisphosphate <=> Glycerone phosphate + D-Glyceraldehyde 3-phosphate (R01068, EC 4.1.2.13). Catalysed by fructose-bisphosphate aldolase, class II: fba (KUI_1339).
(S)-1-Pyrroline-5-carboxylate => L-Proline. L-Proline + NADP+ <=> (S)-1-Pyrroline-5-carboxylate + NADPH + H+ (R01251, EC 1.5.1.2). Catalysed by pyrroline-5-carboxylate reductase: proC (KUI_0771).
Prephenate => L-Arogenate. Oxaloacetate + L-Arogenate <=> L-Aspartate + Prephenate (R01731, EC 2.6.1.57). Catalysed by aromatic-amino-acid transaminase: tyrB.
L-Arogenate => L-Phenylalanine. L-Arogenate <=> L-Phenylalanine + H2O + CO2 (R00691, EC 4.2.1.51). Catalysed by chorismate mutase / prephenate dehydratase: pheA.
D-Ribose 5-phosphate => 5-Phospho-alpha-D-ribose 1-diphosphate. ATP + D-Ribose 5-phosphate <=> AMP + 5-Phospho-alpha-D-ribose 1-diphosphate (R01049, EC 2.7.6.1). Catalysed by ribose-phosphate pyrophosphokinase: prs (KUI_0351).
5-(5-Phospho-D-ribosylaminoformimino)-1-(5-phosphoribosyl)-imidazole-4-carboxamide <=> N-(5'-Phospho-D-1'-ribulosylformimino)-5-amino-1-(5''-phospho-D-ribosyl)-4-imidazolecarboxamide (R04640, EC 5.3.1.16). Catalysed by phosphoribosylformimino-5-aminoimidazole carboxamide ribotide isomerase: hisA (KUI_1473).
3-Methyl-2-oxobutanoic acid => alpha-Isopropylmalate. alpha-Isopropylmalate + CoA <=> Acetyl-CoA + 3-Methyl-2-oxobutanoic acid + H2O (R01213, EC 2.3.3.13). Catalysed by 2-isopropylmalate synthase: leuA (KUI_0024).
alpha-Isopropylmalate => (2R,3S)-3-Isopropylmalate. (2R,3S)-3-Isopropylmalate <=> alpha-Isopropylmalate (R10170, EC 4.2.1.33). Catalysed by 3-isopropylmalate/(R)-2-methylmalate dehydratase large subunit: leuC2; 3-isopropylmalate/(R)-2-methylmalate dehydratase small subunit: leuD1.
(2R,3S)-3-Isopropylmalate => 4-Methyl-2-oxopentanoate. (2R,3S)-3-Isopropylmalate + NAD+ <=> 4-Methyl-2-oxopentanoate + CO2 + NADH + H+ (R10052, EC 1.1.1.85). Catalysed by 3-isopropylmalate dehydrogenase: leuB.
L-Aspartate => L-Asparagine. ATP + L-Aspartate + L-Glutamine + H2O <=> AMP + Diphosphate + L-Asparagine + L-Glutamate (R00578, EC 6.3.5.4). Catalysed by asparagine synthase (glutamine-hydrolysing): KUI_0416.
L-Glutamate => L-Glutamine. ATP + L-Glutamate + Ammonia <=> ADP + Orthophosphate + L-Glutamine (R00253, EC 6.3.1.2). Catalysed by glutamine synthetase: glnA (KUI_1067).
Glycine <=> L-Serine. 5,10-Methylenetetrahydrofolate + Glycine + H2O <=> Tetrahydrofolate + L-Serine (R00945, EC 2.1.2.1). Catalysed by glycine hydroxymethyltransferase: glyA (KUI_1381).
L-Serine => Pyruvate. L-Serine <=> Pyruvate + Ammonia (R00220, EC 4.3.1.19). Catalysed by threonine dehydratase: ilvA.
L-Ornithine => L-Proline. L-Ornithine <=> L-Proline + Ammonia (R00671, EC 4.3.1.12). Catalysed by ornithine cyclodeaminase: arcB (KUI_0789).
(S)-1-Pyrroline-5-carboxylate => L-Proline. L-Proline + NAD+ <=> (S)-1-Pyrroline-5-carboxylate + NADH + H+ (R01248, EC 1.5.1.2). Catalysed by pyrroline-5-carboxylate reductase: proC.
O-Phospho-L-serine => L-Cysteine. O-Phospho-L-serine + Hydrogen sulfide <=> L-Cysteine + Orthophosphate (R07274, EC 2.5.1.47). Catalysed by cysteine synthase: KUI_0667.

Modules complete in this genome:
Serine biosynthesis, glycerate-3P => serine (M00020)
Cysteine biosynthesis, serine => cysteine (M00021)
Phenylalanine biosynthesis, chorismate => phenylpyruvate => phenylalanine (M00024)
Tyrosine biosynthesis, chorismate => HPP => tyrosine (M00025)
Citrate cycle, first carbon oxidation, oxaloacetate => 2-oxoglutarate (M00010)
PRPP biosynthesis, ribose-5P => PRPP (M00005)
Lysine biosynthesis, succinyl-DAP pathway, aspartate => lysine (M00016)
Threonine biosynthesis, aspartate => homoserine => threonine (M00018)
Leucine biosynthesis, 2-oxoisovalerate => 2-oxoisocaproate (M00432)
Arginine biosynthesis, ornithine => arginine (M00844)
